Reactions with no subsystem in Streptococcus pneumoniae TIGR4 (part 3 of 3)
Subsystem of Streptococcus_pneumoniae_TIGR4_SEED_model (yw595/SEED), a genome-scale metabolic model of Streptococcus pneumoniae TIGR4. It holds 479 reactions and 212 genes.

316. L-Leucine-ABC transport (rxn05161), EC 3.6.3.22
   H2O [cytosol] + ATP [cytosol] + L-Leucine [extracellular] → ADP [cytosol] + Phosphate [cytosol] + H+ [cytosol] + L-Leucine [cytosol]
   Genes: peg.695 and peg.696 and peg.697 and peg.698 and peg.699

317. Undecaprenyl-diphospho-N-acetylmuramoyl-(N-acetylglucosamine)- (rxn03406), EC 6.3.1.2
   ATP + NH3 + Undecaprenyl-diphospho-N-acetylmuramoyl-(N-acetylglucosamine)-L-alanyl-D-glutamyl-L-lysyl-D-alanyl-D-alanine → ADP + Phosphate + H+ + Undecaprenyl-diphospho-N-acetylmuramoyl-(N-acetylglucosamine)-L-alanyl-D-glutaminyl-L-lysyl-D-alanyl-D-alanine  (cytosol)
   Genes: peg.467

318. isopentadecanoyl-lipoteichoic acid synthesis (n=24), unlinked, D-alanine substituted (rxn10322)
   24 ATP + 24 D-Alanine + Isopentadecanoyllipoteichoic acid (n=24), linked, unsubstituted → 24 PPi + 24 AMP + Isopentadecanoyllipoteichoic acid (n=24), linked, D-alanine substituted  (cytosol)
   Genes: peg.2304

319. ATP:lipoate adenylyltransferase (rxn07584), EC 2.7.7.63
   ATP + H+ + Lipoate ⇌ PPi + Lipoyl-AMP  (cytosol)
   Genes: peg.1076

320. Dipeptide transport via ABC system (ala-gly) (rxn05542), EC 3.6.3.23, 3.A.1.5.-
   H2O [cytosol] + ATP [cytosol] + L-alanylglycine [extracellular] → ADP [cytosol] + Phosphate [cytosol] + H+ [cytosol] + L-alanylglycine [cytosol]
   Genes: (peg.1423) or (peg.1765 and peg.1766 and peg.1767 and peg.1768 and peg.1769) or (peg.341)

321. NCAIR synthetase and NCAIR mutase (rxn05229)
   ATP + H2CO3 + AIR → ADP + Phosphate + H+ + 5'-Phosphoribosyl-4-carboxy-5-aminoimidazole  (cytosol)
   Genes: peg.49 and peg.50

322. ATP synthase (four protons for one ATP) (rxn10042), EC 3.6.3.14, 7.1.2.2
   ADP [cytosol] + Phosphate [cytosol] + 4 H+ [extracellular] ⇌ H2O [cytosol] + ATP [cytosol] + 3 H+ [cytosol]
   Genes: peg.1405 and peg.1406 and peg.1407 and peg.1408 and peg.1409 and peg.1410 and peg.1411 and peg.1412

323. ATP:Sedoheptulose 7-phosphate 1-phosphotransferase (rxn01343), EC 2.7.1.11
   ATP + Sedoheptulose7-phosphate ⇌ ADP + Sedoheptulose 1,7-bisphosphate  (cytosol)
   Genes: peg.830

324. L-Lysine carboxy-lyase (rxn00322), EC 4.1.1.18
   L-Lysine + H+ → CO2 + Cadaverine  (cytosol)
   Genes: peg.847

325. 8-methyl-nonanoyl-ACP:malonyl-[acyl-carrier-protein] C-acyltransferase (decarboxylating) (rxn05421), EC 2.3.1.0
   H+ + Malonyl-acyl-carrierprotein- + 8-methyl-nonanoyl-ACP → CO2 + ACP + 10-methyl-3-oxo-undecanoyl-ACP  (cytosol)
   Genes: peg.387 and peg.392

326. 10-methyl-3-oxo-undecanoyl-ACP:NADP+ oxidoreductase (rxn05422), EC 1.1.1.0
   NADPH + H+ + 10-methyl-3-oxo-undecanoyl-ACP ⇌ NADP + 10-methyl-3-hydroxy-undecanoyl-ACP  (cytosol)
   Genes: peg.391

327. 10-methyl-3-hydroxy-undecanoyl-ACP hydro-lyase (rxn05423), EC 4.2.1.0
   10-methyl-3-hydroxy-undecanoyl-ACP ⇌ H2O + 10-methyl-trans-undec-2-enoyl-ACP  (cytosol)
   Genes: peg.394

328. N-Ribosylnicotinamide:orthophosphate ribosyltransferase (rxn01646), EC 2.4.2.1
   Phosphate + N-Ribosylnicotinamide ⇌ Nicotinamide + Ribose 1-phosphate  (cytosol)
   Genes: (peg.769) or (peg.773)

329. Nicotinate D-ribonucleoside:orthophosphate ribosyltransferase (rxn01647), EC 2.4.2.1
   Phosphate + Nicotinate D-ribonucleoside ⇌ Niacin + Ribose 1-phosphate  (cytosol)
   Genes: (peg.769) or (peg.773)

330. O-Phospho-4-hydroxy-L-threonine phospho-lyase (adding water) (rxn03446), EC 4.2.3.1
   H2O + 4-(Phosphonooxy)-threonine → Phosphate + H+ + 4-Hydroxy-L-threonine  (cytosol)
   Genes: peg.1936

331. Orthophosphate-ABC transport (rxn05145), EC 3.6.3.27, 3.A.1.7.-, 7.3.2.1
   H2O [cytosol] + ATP [cytosol] + Phosphate [extracellular] ⇌ ADP [cytosol] + 2 Phosphate [cytosol] + H+ [cytosol]
   Genes: (peg.1301 and peg.1302 and peg.1304 and peg.1305 and peg.1303) or (peg.1951 and peg.1952 and peg.1954 and peg.1953)

332. 3-Oxooctodecanoyl-ACP:malonyl-[acyl-carrier-protein] C-acyltransferase (decarboxylating) (rxn05460), EC 2.3.1.0
   H+ + hexadecanoyl-acp + Malonyl-acyl-carrierprotein- → CO2 + ACP + 3-Oxooctodecanoyl-ACP  (cytosol)
   Genes: peg.387 and peg.392

333. 3-Hydroxyoctodecanoyl-ACP:NADP+ oxidoreductase (rxn05461), EC 1.1.1.0
   NADPH + H+ + 3-Oxooctodecanoyl-ACP ⇌ NADP + 3-Hydroxyoctodecanoyl-ACP  (cytosol)
   Genes: peg.391

334. trans-Octodec-2-enoyl-ACP hydro-lyase (rxn05462), EC 4.2.1.0
   3-Hydroxyoctodecanoyl-ACP ⇌ H2O + trans-Octodec-2-enoyl-ACP  (cytosol)
   Genes: peg.394

335. Dipeptide transport via ABC system (gly-met) (rxn05535), EC 3.6.3.23, 3.A.1.5.-
   H2O [cytosol] + ATP [cytosol] + Gly-Met [extracellular] → ADP [cytosol] + Phosphate [cytosol] + H+ [cytosol] + Gly-Met [cytosol]
   Genes: (peg.1423) or (peg.1765 and peg.1766 and peg.1767 and peg.1768 and peg.1769) or (peg.341)

336. palmitoyl-lipoteichoic acid synthesis (n=24), unlinked, D-alanine substituted (rxn10316)
   24 ATP + 24 D-Alanine + Palmitoyllipoteichoic acid (n=24), linked, unsubstituted → 24 PPi + 24 AMP + Palmitoyllipoteichoic acid (n=24), linked, D-alanine substituted  (cytosol)
   Genes: peg.2304

337. Uracil ion-coupled transport (rxn05197), EC 2.A.40.-.-
   H+ [extracellular] + Uracil [extracellular] ⇌ H+ [cytosol] + Uracil [cytosol]
   Genes: peg.1197

338. 4-methyl-pentanoyl-ACP:malonyl-[acyl-carrier-protein] C-acyltransferase (decarboxylating) (rxn05413), EC 2.3.1.0
   H+ + Malonyl-acyl-carrierprotein- + 4-methyl-pentanoyl-ACP → CO2 + ACP + 6-methyl-3-oxo-heptanoyl-ACP  (cytosol)
   Genes: peg.387 and peg.392

339. 6-methyl-3-oxo-heptanoyl-ACP:NADP+ oxidoreductase (rxn05414), EC 1.1.1.0
   NADPH + H+ + 6-methyl-3-oxo-heptanoyl-ACP ⇌ NADP + 6-methyl-3-hydroxy-heptanoyl-ACP  (cytosol)
   Genes: peg.391

340. 6-methyl-3-hydroxy-heptanoyl-ACP hydro-lyase (rxn05415), EC 4.2.1.0
   6-methyl-3-hydroxy-heptanoyl-ACP ⇌ H2O + 6-methyl-trans-hept-2-enoyl-ACP  (cytosol)
   Genes: peg.394

341. Gly-Try ABC transporters (rxn12851), EC 3.A.1.5.-
   H2O [cytosol] + ATP [cytosol] + Gly-Tyr [extracellular] → ADP [cytosol] + Phosphate [cytosol] + Gly-Tyr [cytosol]
   Genes: (peg.1423) or (peg.1765 and peg.1766 and peg.1767 and peg.1768 and peg.1769) or (peg.341)

342. UDP-N-acetyl-D-glucosamine 4-epimerase (rxn00295), EC 5.1.3.7
   UDP-N-acetylglucosamine ⇌ UDP-N-acetyl-D-galactosamine  (cytosol)
   Genes: (peg.1498) or (peg.1708) or (peg.1746)

343. isohexadecanoyl-lipoteichoic acid synthesis (n=24), unlinked, D-alanine substituted (rxn10324)
   24 ATP + 24 D-Alanine + Isohexadecanoyllipoteichoic acid (n=24), linked, unsubstituted → 24 PPi + 24 AMP + Isohexadecanoyllipoteichoic acid (n=24), linked, D-alanine substituted  (cytosol)
   Genes: peg.2304

344. UTP:cytidine 5'-phosphotransferase (rxn00368), EC 2.7.1.48
   UTP + Cytidine ⇌ UDP + CMP  (cytosol)
   Genes: peg.1122

345. rxn03838, EC 3.2.1.22
   H2O + Manninotriose ⇌ Galactose + Melibiose  (cytosol)
   Genes: peg.1776

346. Raffinose galactohydrolase (rxn00818), EC 3.2.1.22
   H2O + Melitose ⇌ Sucrose + Galactose  (cytosol)
   Genes: peg.1776

347. a-galactosidase (stachyose) (rxn02596), EC 3.2.1.22
   H2O + Stachyose ⇌ Galactose + Melitose  (cytosol)
   Genes: peg.1776

348. Dipeptide transport via ABC system (ala-his) (rxn05543), EC 3.6.3.23, 3.A.1.5.-
   H2O [cytosol] + ATP [cytosol] + Ala-His [extracellular] → ADP [cytosol] + Phosphate [cytosol] + H+ [cytosol] + Ala-His [cytosol]
   Genes: (peg.1423) or (peg.1765 and peg.1766 and peg.1767 and peg.1768 and peg.1769) or (peg.341)

349. myristoyl-lipoteichoic acid synthesis (n=24), unlinked, D-alanine substituted (rxn10317)
   24 ATP + 24 D-Alanine + Myristoyllipoteichoic acid (n=24), linked, unsubstituted → 24 PPi + 24 AMP + 2 H+ + Myristoyllipoteichoic acid (n=24), linked, D-alanine substituted  (cytosol)
   Genes: peg.2304

350. Cysteine uptake (rxn05237), EC 3.6.3.21
   H2O [cytosol] + ATP [cytosol] + L-Cysteine [extracellular] → ADP [cytosol] + Phosphate [cytosol] + H+ [cytosol] + L-Cysteine [cytosol]
   Genes: (peg.137) or (peg.579)

351. Biotin ABC transporter (rxn05223)
   H2O [cytosol] + ATP [cytosol] + BIOT [extracellular] → ADP [cytosol] + Phosphate [cytosol] + H+ [cytosol] + BIOT [cytosol]
   Genes: peg.727

352. arginine/ornithine antiporter (rxn10131)
   L-Arginine [extracellular] + Ornithine [cytosol] ⇌ L-Arginine [cytosol] + Ornithine [extracellular]
   Genes: peg.2015

353. Dipeptide transport via ABC system (gly-glu) (rxn05534)
   H2O [cytosol] + ATP [cytosol] + gly-glu-L [extracellular] → ADP [cytosol] + Phosphate [cytosol] + H+ [cytosol] + gly-glu-L [cytosol]
   Genes: (peg.1423) or (peg.1765 and peg.1766 and peg.1767 and peg.1768 and peg.1769) or (peg.341)

354. Spermidine-ABC transport (rxn05175), EC 3.6.3.31
   H2O [cytosol] + ATP [cytosol] + Spermidine [extracellular] → ADP [cytosol] + Phosphate [cytosol] + H+ [cytosol] + Spermidine [cytosol]
   Genes: peg.1291 and peg.1292 and peg.1294 and peg.2333

355. NMN permease (rxn10181)
   Nicotinamide ribonucleotide [extracellular] ⇌ Nicotinamide ribonucleotide [cytosol]
   Genes: peg.1738

356. ATP:nicotinamide-nucleotide adenylyltransferase (rxn00105), EC 2.7.7.18
   ATP + Nicotinamide ribonucleotide ⇌ NAD + PPi  (cytosol)
   Genes: peg.1630

357. Gly-Leu ABC transporters (rxn12849), EC 3.A.1.5.-
   H2O [cytosol] + ATP [cytosol] + Gly-Leu [extracellular] → ADP [cytosol] + Phosphate [cytosol] + Gly-Leu [cytosol]
   Genes: (peg.1423) or (peg.1765 and peg.1766 and peg.1767 and peg.1768 and peg.1769) or (peg.341)

358. Manganese-ABC transport (rxn05149), EC 3.6.3.35, 3.A.1.15.-, 7.2.2.c
   H2O [cytosol] + ATP [cytosol] + Mn2+ [extracellular] → ADP [cytosol] + Phosphate [cytosol] + Mn2+ [cytosol] + H+ [cytosol]
   Genes: peg.1535 and peg.1536 and peg.2211

359. Superoxide:superoxide oxidoreductase (rxn00206), EC 1.15.1.1
   2 O2- → O2 + H2O2  (cytosol)
   Genes: peg.711

360. Lead (Pb+2) ABC transporter (rxn10344)
   H2O [cytosol] + ATP [cytosol] + Pb [cytosol] → ADP [cytosol] + Phosphate [cytosol] + H+ [cytosol] + Pb [extracellular]
   Genes: peg.2257

361. ATP:cytidine 5'-phosphotransferase (rxn00365), EC 2.7.1.48
   ATP + Cytidine ⇌ ADP + CMP  (cytosol)
   Genes: peg.1122

362. cobalt transport in/out via permease (no H+) (rxn10474)
   Co2+ [extracellular] → Co2+ [cytosol]
   Genes: peg.1634 and peg.173

363. Dipeptide transport via ABC system (ala-asp) (rxn05533), EC 3.6.3.23, 3.A.1.5.-
   H2O [cytosol] + ATP [cytosol] + ala-L-asp-L [extracellular] → ADP [cytosol] + Phosphate [cytosol] + H+ [cytosol] + ala-L-asp-L [cytosol]
   Genes: (peg.1423) or (peg.1765 and peg.1766 and peg.1767 and peg.1768 and peg.1769) or (peg.341)

364. potassium transport out via proton antiport (rxn05596), EC 2.A.37.-.-
   H+ [extracellular] + K+ [cytosol] ⇌ H+ [cytosol] + K+ [extracellular]
   Genes: (peg.445 and peg.446) or (peg.74 and peg.75)

365. maltohexaose transport via ABC system (rxn10174)
   H2O [cytosol] + ATP [cytosol] + Maltohexaose [extracellular] → ADP [cytosol] + Phosphate [cytosol] + H+ [cytosol] + Maltohexaose [cytosol]
   Genes: peg.1974 and peg.1975 and peg.1976

366. Dipeptide transport via ABC system (cgly) (rxn05539), EC 3.6.3.23, 3.A.1.5.-
   H2O [cytosol] + ATP [cytosol] + Cys-Gly [extracellular] → ADP [cytosol] + Phosphate [cytosol] + H+ [cytosol] + Cys-Gly [cytosol]
   Genes: (peg.1423) or (peg.1765 and peg.1766 and peg.1767 and peg.1768 and peg.1769) or (peg.341)

367. L-Proline-ABC transport (rxn05165), EC 3.6.3.22
   H2O [cytosol] + ATP [cytosol] + L-Proline [extracellular] → ADP [cytosol] + Phosphate [cytosol] + H+ [cytosol] + L-Proline [cytosol]
   Genes: peg.1739 and peg.1740

368. Maltose-ABC transport (rxn05170), EC 3.6.3.18, 3.6.3.19, 3.A.1.1.-
   H2O [cytosol] + ATP [cytosol] + Maltose [extracellular] → ADP [cytosol] + Phosphate [cytosol] + H+ [cytosol] + Maltose [cytosol]
   Genes: (peg.1473) or (peg.1773 and peg.1774 and peg.1775) or (peg.1974 and peg.1975 and peg.1976)

369. Gly-Phe ABC transporters (rxn12850), EC 3.A.1.5.-
   H2O [cytosol] + ATP [cytosol] + Gly-Phe [extracellular] → ADP [cytosol] + Phosphate [cytosol] + Gly-Phe [cytosol]
   Genes: (peg.1423) or (peg.1765 and peg.1766 and peg.1767 and peg.1768 and peg.1769) or (peg.341)

370. isotetradecanoyl-lipoteichoic acid synthesis (n=24), unlinked, D-alanine substituted (rxn10321)
   24 ATP + 24 D-Alanine + Isotetradecanoyllipoteichoic acid (n=24), linked, unsubstituted → 24 PPi + 24 AMP + Isotetradecanoyllipoteichoic acid (n=24), linked, D-alanine substituted  (cytosol)
   Genes: peg.2304

371. Thiamin-ABC transport (rxn05177), EC 7.6.2.p
   H2O [cytosol] + ATP [cytosol] + Thiamin [extracellular] → ADP [cytosol] + Phosphate [cytosol] + H+ [cytosol] + Thiamin [cytosol]
   Genes: peg.668 and peg.669

372. Putrescine-ABC transport (rxn05163), EC 3.6.3.31
   H2O [cytosol] + ATP [cytosol] + Putrescine [extracellular] → ADP [cytosol] + Phosphate [cytosol] + H+ [cytosol] + Putrescine [cytosol]
   Genes: peg.1291 and peg.1292 and peg.1294 and peg.2333

373. Dihydrolipoamide:NAD+ oxidoreductase (rxn01241), EC 1.8.1.4
   NAD + Dihydrolipoamide ⇌ NADH + H+ + Lipoamide  (cytosol)
   Genes: peg.1077

374. rxn07433, EC 1.2.4.4
   Lipoamide + 3-Methyl-1-hydroxybutyl-TPP ⇌ TPP + S-(3-Methylbutanoyl)-dihydrolipoamide-E  (cytosol)
   Genes: GAPFILLING

375. rxn07432, EC 1.2.4.4
   TPP + H+ + 4MOP → CO2 + 3-Methyl-1-hydroxybutyl-TPP  (cytosol)
   Genes: GAPFILLING

376. 3-methylbutanoyl-CoA:enzyme N6-(dihydrolipoyl)lysine (rxn06586), EC 2.3.1.168
   Dihydrolipoamide + Isovaleryl-CoA ⇌ CoA + S-(3-Methylbutanoyl)-dihydrolipoamide-E  (cytosol)
   Genes: GAPFILLING

377. 4-oxalocrotonate tautomerase (rxn02788), EC 5.3.2.-
   2-Hydroxymuconate ⇌ 4-Oxalocrotonate  (cytosol)
   Genes: peg.939

378. (S)-Dihydroorotate:oxygen oxidoreductase (rxn01360), EC 1.3.3.1
   O2 + S-Dihydroorotate → H2O2 + Orotate  (cytosol)
   Genes: (peg.709) or (peg.891 and peg.892)

379. Orotidine-5'-phosphate:pyrophosphate phosphoribosyltransferase (rxn01362), EC 2.4.2.10
   PRPP + Orotate → PPi + Orotidylic acid  (cytosol)
   Genes: peg.652

380. Orotidine-5'-phosphate carboxy-lyase (rxn00710), EC 4.1.1.23
   H+ + Orotidylic acid → CO2 + UMP  (cytosol)
   Genes: peg.651

381. trans,trans-Farnesyl-diphosphate:isopentenyl-diphosphate (rxn01486), EC 2.5.1.29
   Isopentenyldiphosphate + Farnesyldiphosphate → PPi + Geranylgeranyl diphosphate  (cytosol)
   Genes: peg.1119

382. GGTT (rxn05287), EC 2.5.1.81
   Isopentenyldiphosphate + Geranylgeranyl diphosphate → PPi + pendp  (cytosol)
   Genes: peg.1119

383. PPTT (rxn03892), EC 2.5.1.33
   Isopentenyldiphosphate + pendp → PPi + all-trans-Hexaprenyl diphosphate  (cytosol)
   Genes: peg.1119

384. trans-hexaprenyltranstransferase (rxn03891), EC 2.5.1.30
   Isopentenyldiphosphate + all-trans-Hexaprenyl diphosphate → PPi + all-trans-Heptaprenyl diphosphate  (cytosol)
   Genes: peg.1119

385. rxn12008, EC 2.5.1.-
   Isopentenyldiphosphate + all-trans-Heptaprenyl diphosphate → PPi + Farnesylfarnesylgeraniol  (cytosol)
   Genes: peg.1119

386. Hydroxybenzoate octaprenyltransferase (rxn03893), EC 2.5.1.-
   4-Hydroxybenzoate + Farnesylfarnesylgeraniol → PPi + 3-Octaprenyl-4-hydroxybenzoate  (cytosol)
   Genes: INITIALGAPFILLING

387. Octaprenyl-hydroxybenzoate decarboxylase (rxn03393), EC 4.1.1.-
   H+ + 3-Octaprenyl-4-hydroxybenzoate → CO2 + 2-Octaprenylphenol  (cytosol)
   Genes: INITIALGAPFILLING

388. rxn03394, EC 1.14.13.-
   NADPH + O2 + H+ + 2-Octaprenylphenol → H2O + NADP + 2-Octaprenyl-6-hydroxyphenol  (cytosol)
   Genes: GAPFILLING

389. 2-octaprenyl-6-hydroxyphenol methylase (rxn03395), EC 2.1.1.64
   S-Adenosyl-L-methionine + 2-Octaprenyl-6-hydroxyphenol ⇌ S-Adenosyl-homocysteine + H+ + 2-Octaprenyl-6-methoxyphenol  (cytosol)
   Genes: INITIALGAPFILLING

390. Methyltransferase (rxn11944), EC 2.1.1.-
   S-Adenosyl-homocysteine + H+ + 5-Methyltetrahydropteroyltri-L-glutamate ⇌ S-Adenosyl-L-methionine + Tetrahydropteroyltri-L-glutamate  (cytosol)
   Genes: peg.545

391. S-adenosylmethione:2-demethylmenaquinone methyltransferase (rxn10094)
   S-Adenosyl-L-methionine + 2-Demethylmenaquinone 8 → S-Adenosyl-homocysteine + H+ + Menaquinone 8  (cytosol)
   Genes: peg.1471

392. 3-demethylubiquinone-9 3-o-methyltransferase (rxn11946), EC 2.1.1.64
   S-Adenosyl-L-methionine + 2-Octaprenyl-3-methyl-5-hydroxy-6-methoxy-1,4-benzoquinone ⇌ S-Adenosyl-homocysteine + Ubiquinone-8  (cytosol)
   Genes: GAPFILLING

393. dihydroorotic acid (menaquinone-8) (rxn08336), EC 1.3.3.1
   S-Dihydroorotate + Menaquinone 8 → Orotate + Menaquinol 8  (cytosol)
   Genes: (peg.709) or (peg.891 and peg.892)

394. 2-octaprenyl-6-methoxyphenol hydroxylase (rxn12224)
   O2 + 2-Octaprenyl-6-methoxyphenol → H2O + 2-Octaprenyl-6-methoxy-1,4-benzoquinone  (cytosol)
   Genes: GAPFILLING

395. 1,4-dihydroxy-2-naphthoate octaprenyltransferase (rxn08333), EC 2.5.1.74
   H+ + 1-4-Dihydroxy-2-naphthoate + Farnesylfarnesylgeraniol → CO2 + PPi + 2-Demethylmenaquinol 8  (cytosol)
   Genes: INITIALGAPFILLING

396. NADH dehydrogenase (demethylmenaquinone-8 & 2.8 protons) (rxn10124), EC 1.6.5.3
   NADH [cytosol] + 3.8 H+ [cytosol] + 2-Demethylmenaquinone 8 [cytosol] ⇌ NAD [cytosol] + 2.8 H+ [extracellular] + 2-Demethylmenaquinol 8 [cytosol]
   Genes: GAPFILLING

397. Dipeptide transport via ABC system (ala-thr) (rxn05545), EC 3.A.1.5.-
   H2O [cytosol] + ATP [cytosol] + ala-L-Thr-L [extracellular] → ADP [cytosol] + Phosphate [cytosol] + H+ [cytosol] + ala-L-Thr-L [cytosol]
   Genes: (peg.1423) or (peg.1765 and peg.1766 and peg.1767 and peg.1768 and peg.1769) or (peg.341)

398. 12-methyl-tridecanoyl-ACP:malonyl-[acyl-carrier-protein] C-acyltransferase (decarboxylating) (rxn05429), EC 2.3.1.0
   H+ + Malonyl-acyl-carrierprotein- + 12-methyl-tridecanoyl-ACP → CO2 + ACP + 14-methyl-3-oxo-pentadecanoyl-ACP  (cytosol)
   Genes: peg.387 and peg.392

399. 14-methyl-3-oxo-pentadecanoyl-ACP:NADP+ oxidoreductase (rxn05430), EC 1.1.1.0
   NADPH + H+ + 14-methyl-3-oxo-pentadecanoyl-ACP ⇌ NADP + 14-methyl-3-hydroxy-pentadecanoyl-ACP  (cytosol)
   Genes: peg.391

400. 14-methyl-3-hydroxy-pentadecanoyl-ACP hydro-lyase (rxn05431), EC 4.2.1.0
   14-methyl-3-hydroxy-pentadecanoyl-ACP ⇌ H2O + 14-methyl-trans-pentadec-2-enoyl-ACP  (cytosol)
   Genes: peg.394

401. Potassium uptake (rxn05206), EC 1.A.1.-.-
   K+ [extracellular] ⇌ K+ [cytosol]
   Genes: peg.1635

402. adenylate kinase (Inorganic triphosphate) (rxn10052), EC 2.7.4.3
   AMP + H+ + Triphosphate ⇌ ADP + PPi  (cytosol)
   Genes: peg.218

403. Carbonic acid hydro-lyase (rxn00102), EC 4.2.1.1
   H+ + H2CO3 ⇌ H2O + CO2  (cytosol)
   Genes: peg.22

404. D-Methionine-ABC transport (rxn05183), EC 7.4.2.j
   H2O [cytosol] + ATP [cytosol] + D-Methionine [extracellular] → ADP [cytosol] + Phosphate [cytosol] + H+ [cytosol] + D-Methionine [cytosol]
   Genes: peg.138 and peg.140 and peg.141

405. anteisopentadecanoyl-lipoteichoic acid synthesis (n=24), unlinked, D-alanine substituted (rxn10323)
   24 ATP + H+ + 24 D-Alanine + Anteisopentadecanoyllipoteichoic acid (n=24), linked, unsubstituted → 24 PPi + 24 AMP + Anteisopentadecanoyllipoteichoic acid (n=24), linked, D-alanine substituted  (cytosol)
   Genes: peg.2304

406. Dipeptide transport via ABC system (ala-glu) (rxn05541), EC 3.A.1.5.-
   H2O [cytosol] + ATP [cytosol] + ala-L-glu-L [extracellular] → ADP [cytosol] + Phosphate [cytosol] + H+ [cytosol] + ala-L-glu-L [cytosol]
   Genes: (peg.1423) or (peg.1765 and peg.1766 and peg.1767 and peg.1768 and peg.1769) or (peg.341)

407. Dipeptide transport via ABC system (gly-gln) (rxn05547), EC 3.6.3.23, 3.A.1.5.-
   H2O [cytosol] + ATP [cytosol] + Gly-Gln [extracellular] → ADP [cytosol] + Phosphate [cytosol] + H+ [cytosol] + Gly-Gln [cytosol]
   Genes: (peg.1423) or (peg.1765 and peg.1766 and peg.1767 and peg.1768 and peg.1769) or (peg.341)

408. Dipeptide transport via ABC system (gly-pro-L) (rxn05538), EC 3.A.1.5.-
   H2O [cytosol] + ATP [cytosol] + gly-pro-L [extracellular] → ADP [cytosol] + Phosphate [cytosol] + H+ [cytosol] + gly-pro-L [cytosol]
   Genes: (peg.1423) or (peg.1765 and peg.1766 and peg.1767 and peg.1768 and peg.1769) or (peg.341)

409. aminopeptidase (rxn12638)
   H2O + gly-pro-L → Glycine + H+ + L-Proline  (cytosol)
   Genes: (peg.1004) or (peg.175)

410. L-Methionine ABC transport (rxn05219), EC 3.6.3.22
   H2O [cytosol] + ATP [cytosol] + L-Methionine [extracellular] → ADP [cytosol] + Phosphate [cytosol] + L-Methionine [cytosol] + H+ [cytosol]
   Genes: peg.138 and peg.140 and peg.141

411. Branched chain amino acid:H+ symporter (Isoleucine) (rxn05244)
   H+ [extracellular] + L-Isoleucine [extracellular] ⇌ H+ [cytosol] + L-Isoleucine [cytosol]
   Genes: peg.584

412. cadminum transport out via antiport (rxn05517)
   H+ [extracellular] + K+ [extracellular] + Cd2+ [cytosol] ⇌ H+ [cytosol] + K+ [cytosol] + Cd2+ [extracellular]
   Genes: peg.1736

413. Dipeptide transport via ABC system (gly-asn) (rxn05546), EC 3.A.1.5.-
   H2O [cytosol] + ATP [cytosol] + gly-asn-L [extracellular] → ADP [cytosol] + Phosphate [cytosol] + H+ [cytosol] + gly-asn-L [cytosol]
   Genes: (peg.1423) or (peg.1765 and peg.1766 and peg.1767 and peg.1768 and peg.1769) or (peg.341)

414. Pyrophosphate phosphohydrolase (rxn00001), EC 3.6.1.1
   H2O + PPi → 2 Phosphate + 2 H+  (cytosol)
   Genes: peg.1429

415. cadmium transport out via ABC system (rxn05516), EC 3.6.3.3, 3.6.3.46, 3.A.3.-.-
   H2O [cytosol] + ATP [cytosol] + Cd2+ [cytosol] → ADP [cytosol] + Phosphate [cytosol] + H+ [cytosol] + Cd2+ [extracellular]
   Genes: peg.2257

416. Maltotriose transport via ABC system (rxn05608), EC 3.6.3.18
   H2O [cytosol] + ATP [cytosol] + Amylotriose [extracellular] → ADP [cytosol] + Phosphate [cytosol] + H+ [cytosol] + Amylotriose [cytosol]
   Genes: peg.1974 and peg.1975 and peg.1976

417. Phosphoenolpyruvate:UDP-N-acetyl-D-glucosamine (rxn00461), EC 2.5.1.7
   UDP-N-acetylglucosamine + Phosphoenolpyruvate ⇌ Phosphate + H+ + UDP-N-acetylglucosamine enolpyruvate  (cytosol)
   Genes: (peg.1001) or (peg.1840)

418. UDP-N-acetylmuramate:NADP+ oxidoreductase (rxn02285), EC 1.1.1.158, 1.3.1.98
   NADPH + H+ + UDP-N-acetylglucosamine enolpyruvate → NADP + UDP-MurNAc  (cytosol)
   Genes: peg.2258

419. Acetoin dehydrogenase (rxn09953), EC 2.3.1.190
   NAD + CoA + ACTN ⇌ NADH + Acetyl-CoA + H+ + Acetaldehyde  (cytosol)
   Genes: peg.1077 and peg.1078 and peg.1079 and peg.1080

420. acetyl-CoA:enzyme N6-(dihydrolipoyl)lysine S-acetyltransferase (rxn01871), EC 2.3.1.12
   Acetyl-CoA + Dihydrolipoamide ⇌ CoA + S-Acetyldihydrolipoamide  (cytosol)
   Genes: peg.1078

421. Acetyl-CoA:acetyl-CoA C-acetyltransferase (rxn00178), EC 2.3.1.9
   2 Acetyl-CoA ⇌ CoA + Acetoacetyl-CoA  (cytosol)
   Genes: GAPFILLING

422. Dipeptide transport via ABC system (ala-gln) (rxn05540), EC 3.6.3.23, 3.A.1.5.-
   H2O [cytosol] + ATP [cytosol] + Ala-Gln [extracellular] → ADP [cytosol] + Phosphate [cytosol] + H+ [cytosol] + Ala-Gln [cytosol]
   Genes: (peg.1423) or (peg.1765 and peg.1766 and peg.1767 and peg.1768 and peg.1769) or (peg.341)

423. D-AlanineD-Alanine ligase (ADP-forming) (rxn00851), EC 6.3.2.4
   ATP + 2 D-Alanine → ADP + Phosphate + H+ + Ala-Ala  (cytosol)
   Genes: peg.1557

424. UDP-N-acetylmuramoyl-L-alanyl-D-glutamyl-meso-2,6- (rxn03164), EC 6.3.2.15
   ATP + Ala-Ala + UDP-N-acetylmuramoyl-L-alanyl-D-gamma-glutamyl-meso-2-6-diaminopimelate → ADP + Phosphate + H+ + UDP-N-acetylmuramoyl-L-alanyl-D-glutamyl-6-carboxy-L-lysyl-D-alanyl- D-alanine  (cytosol)
   Genes: peg.1556

425. dihydoorotic acid dehydrogenase (quinone8) (rxn08335), EC 1.3.3.1, 1.3.5.2
   S-Dihydroorotate + Ubiquinone-8 → Orotate + Ubiquinol-8  (cytosol)
   Genes: (peg.709) or (peg.891 and peg.892)

426. riboflavin transport in/out via proton symport (rxn05645)
   H+ [extracellular] + Riboflavin [extracellular] ⇌ H+ [cytosol] + Riboflavin [cytosol]
   Genes: peg.453

427. L-Isoleucine-ABC transport (rxn05179), EC 3.6.3.22
   H2O [cytosol] + ATP [cytosol] + L-Isoleucine [extracellular] → ADP [cytosol] + Phosphate [cytosol] + H+ [cytosol] + L-Isoleucine [cytosol]
   Genes: peg.695 and peg.696 and peg.697 and peg.698 and peg.699

428. 6-methyl-heptanoyl-ACP:malonyl-[acyl-carrier-protein] C-acyltransferase (decarboxylating) (rxn05417), EC 2.3.1.0
   H+ + Malonyl-acyl-carrierprotein- + 6-methyl-heptanoyl-ACP → CO2 + ACP + 8-methyl-3-oxo-nonanoyl-ACP  (cytosol)
   Genes: peg.387 and peg.392

429. 8-methyl-3-oxo-nonanoyl-ACP:NADP+ oxidoreductase (rxn05418), EC 1.1.1.0
   NADPH + H+ + 8-methyl-3-oxo-nonanoyl-ACP ⇌ NADP + 8-methyl-3-hydroxy-nonanoyl-ACP  (cytosol)
   Genes: peg.391

430. 8-methyl-3-hydroxy-nonanoyl-ACP hydro-lyase (rxn05419), EC 4.2.1.0
   8-methyl-3-hydroxy-nonanoyl-ACP ⇌ H2O + 8-methyl-trans-non-2-enoyl-ACP  (cytosol)
   Genes: peg.394

431. ATP phosphohydrolase (protein-secreting) (rxn00062), EC 3.6.1.3
   H2O + ATP → ADP + Phosphate + H+  (cytosol)
   Genes: none (spontaneous)

432. 2-Oxo-4-methyl-3-carboxypentanoate decarboxylation (rxn01208)
   H+ + 2-isopropyl-3-oxosuccinate → CO2 + 4MOP  (cytosol)
   Genes: none (spontaneous)

433. rxn04132
   H2O + 5-Hydroxyisourate → CO2 + (R)-Allantoin  (cytosol)
   Genes: none (spontaneous)

434. rxn04133
   H2O + 5-Hydroxyisourate → CO2 + Allantoin  (cytosol)
   Genes: none (spontaneous)

435. H2Ot5 (rxn05319)
   H2O [cytosol] → H2O [extracellular]
   Genes: none (spontaneous)

436. CO2 transport via diffusion (rxn05467)
   CO2 [extracellular] ⇌ CO2 [cytosol]
   Genes: none (spontaneous)

437. O2 transport via diffusion (rxn05468)
   O2 [extracellular] ⇌ O2 [cytosol]
   Genes: none (spontaneous)

438. rxn05116
   H+ + 2-Amino-3-oxo-4-phosphonooxybutyrate → CO2 + 3-Amino-2-oxopropyl phosphate  (cytosol)
   Genes: none (spontaneous)

439. rxn03012, EC 3.5.99.-
   L-2-Amino-6-oxopimelate → H2O + H+ + tetrahydrodipicolinate  (cytosol)
   Genes: none (spontaneous)

440. carbamate hydro-lyase (rxn05064), EC 4.2.1.104
   2 H+ + Carbamate ⇌ CO2 + NH3  (cytosol)
   Genes: none (spontaneous)

441. L-2-amino-3-oxobutanoate decarboxylation (spontaneous) (rxn02666)
   H+ + L-2-Amino-acetoacetate → CO2 + Aminoacetone  (cytosol)
   Genes: none (spontaneous)

442. rxn04457
   H+ + 5-Hydroxy-2-oxo-4-ureido-2,5-dihydro-1H-imidazole-5-carboxylate → CO2 + (R)-Allantoin  (cytosol)
   Genes: none (spontaneous)

443. rxn04456, EC 4.1.1.-
   H+ + 5-Hydroxy-2-oxo-4-ureido-2,5-dihydro-1H-imidazole-5-carboxylate → CO2 + Allantoin  (cytosol)
   Genes: none (spontaneous)

444. 2-Aminoadipate 6-semialdehyde (rxn01664), EC 1.4.1.18
   2-Aminoadipate 6-semialdehyde → H2O + H+ + delta1-Piperideine-6-L-carboxylate  (cytosol)
   Genes: none (spontaneous)

445. 6-Amino-2-oxohexanoate cyclation (rxn02916)
   2-Oxo-6-aminocaproate → H2O + H+ + delta1-Piperideine-2-carboxylate  (cytosol)
   Genes: none (spontaneous)

446. Urea transport via facilitate diffusion (rxn05667)
   Urea [extracellular] ⇌ Urea [cytosol]
   Genes: none (spontaneous)

447. sulfate transport in via proton symport (rxn05651), EC 2.A.53.-.-
   Sulfate [extracellular] + H+ [extracellular] ⇌ Sulfate [cytosol] + H+ [cytosol]
   Genes: UNIVERSAL

448. chlorideion transport out via diffusion (rxn10473)
   Cl- [extracellular] ⇌ Cl- [cytosol]
   Genes: UNIVERSAL

449. magnesium transport via ABC system (rxn10571), EC 3.6.3.2, 7.2.2.m
   H2O [cytosol] + ATP [cytosol] + Mg_Mg [extracellular] → ADP [cytosol] + Phosphate [cytosol] + H+ [cytosol] + Mg_Mg [cytosol]
   Genes: UNIVERSAL

450. Fe3+-ABC transport (rxn05195), EC 3.6.3.30, 7.2.2.e
   H2O [cytosol] + ATP [cytosol] + fe3 [extracellular] → ADP [cytosol] + Phosphate [cytosol] + H+ [cytosol] + fe3 [cytosol]
   Genes: UNIVERSAL

451. Fe(II):oxygen oxidoreductase (rxn00056), EC 1.16.3.1
   O2 + 4 H+ + 4 Fe2+ ⇌ 2 H2O + 4 fe3  (cytosol)
   Genes: peg.1466

452. iron (II) transport via ABC system (rxn05555)
   H2O [cytosol] + ATP [cytosol] + Fe2+ [extracellular] → ADP [cytosol] + Phosphate [cytosol] + H+ [cytosol] + Fe2+ [cytosol]
   Genes: UNIVERSAL

453. stearoyl-UDP-glucosyltransferase (monoglucosyl) (rxn10282)
   UDP-glucose + 1,2-Diacyl-sn-glycerol dioctadecanoyl ⇌ UDP + Monoglucosyl-1,2 distearoylglycerol  (cytosol)
   Genes: INITIALGAPFILLING

454. stearoyl-UDP-glucosyltransferase (diglucosyl) (rxn10273)
   UDP-glucose + Monoglucosyl-1,2 distearoylglycerol ⇌ UDP + Diglucosyl-1,2 distearoylglycerol  (cytosol)
   Genes: INITIALGAPFILLING

455. isoheptadecanoyl-UDP-glucosyltransferase (monoglucosyl) (rxn10283)
   UDP-glucose + 1,2-Diisoheptadecanoyl-sn-glycerol ⇌ UDP + Monoglucosyl-1,2 diisoheptadecanoylglycerol  (cytosol)
   Genes: INITIALGAPFILLING

456. isoheptadecanoyl-UDP-glucosyltransferase (diglucosyl) (rxn10274)
   UDP-glucose + Monoglucosyl-1,2 diisoheptadecanoylglycerol ⇌ UDP + Diglucosyl-1,2 diisoheptadecanoylglycerol  (cytosol)
   Genes: INITIALGAPFILLING

457. anteisoheptadecanoyl-UDP-glucosyltransferase (monoglucosyl) (rxn10284)
   UDP-glucose + 1,2-Dianteisoheptadecanoyl-sn-glycerol ⇌ UDP + Monoglucosyl-1,2 dianteisoheptadecanoylglycerol  (cytosol)
   Genes: INITIALGAPFILLING

458. anteisoheptadecanoyl-UDP-glucosyltransferase (diglucosyl) (rxn10275)
   UDP-glucose + Monoglucosyl-1,2 dianteisoheptadecanoylglycerol ⇌ UDP + Diglucosyl-1,2 dianteisoheptadecanoylglycerol  (cytosol)
   Genes: INITIALGAPFILLING

459. 5,10-Methylenetetrahydrofolate:3-methyl-2-oxobutanoate (rxn00912), EC 2.1.2.11
   H2O + 3-Methyl-2-oxobutanoate + 5-10-Methylenetetrahydrofolate ⇌ Tetrahydrofolate + 2-Dehydropantoate  (cytosol)
   Genes: GAPFILLING

460. chorismate pyruvate-lyase (4-hydroxybenzoate-forming) (rxn00966), EC 4.1.3.40
   Chorismate → Pyruvate + 4-Hydroxybenzoate  (cytosol)
   Genes: GAPFILLING

461. glycolaldehyde:NAD+ oxidoreductase (rxn00979), EC 1.2.1.21
   H2O + NAD + Glycolaldehyde ⇌ NADH + 2 H+ + Glycolate  (cytosol)
   Genes: GAPFILLING

462. Glycolate:NAD+ oxidoreductase (rxn00512), EC 1.1.1.26
   NAD + Glycolate ⇌ NADH + Glyoxalate + H+  (cytosol)
   Genes: GAPFILLING

463. Chorismate hydroxymutase (rxn01258), EC 5.4.4.2
   Chorismate ⇌ Isochorismate  (cytosol)
   Genes: GAPFILLING

464. 2-succinyl-5-enolpyruvyl-6-hydroxy-3-cyclohexene-1-carboxylate (rxn11702), EC 2.2.1.9
   2-Oxoglutarate + H+ + Isochorismate → CO2 + 2-Succinyl-5-enolpyruvyl-6-hydroxy-3-cyclohexene-1-carboxylate  (cytosol)
   Genes: GAPFILLING

465. 2-succinyl-6-hydroxy-2,4-cyclohexadiene-1-carboxylate synthase (rxn11703), EC 4.2.99.20
   2-Succinyl-5-enolpyruvyl-6-hydroxy-3-cyclohexene-1-carboxylate → Pyruvate + SHCHC  (cytosol)
   Genes: GAPFILLING

466. O-succinylbenzoate-CoA synthase (rxn02832), EC 4.2.1.-
   SHCHC → H2O + Succinylbenzoate  (cytosol)
   Genes: GAPFILLING

467. O-Succinylbenzoate:CoA ligase (AMP-forming) (rxn02831), EC 6.2.1.26
   ATP + CoA + H+ + Succinylbenzoate → PPi + AMP + Succinylbenzoyl-CoA  (cytosol)
   Genes: GAPFILLING

468. O-Succinylbenzoyl-CoA 1,4-dihydroxy-2-naphthoate-lyase (rxn02898), EC 4.1.3.36
   Succinylbenzoyl-CoA → CoA + 1-4-Dihydroxy-2-naphthoate  (cytosol)
   Genes: GAPFILLING

469. LL-2,6-Diaminoheptanedioate 2-epimerase (rxn01974), EC 5.1.1.7
   LL-2,6-Diaminopimelate ⇌ meso-2,6-Diaminopimelate  (cytosol)
   Genes: GAPFILLING

470. (S)-3-methyl-2-oxopentanoate:NAD+ 2-oxidoreductase (rxn02269), EC 1.2.1.25
   NAD + CoA + 3MOP ⇌ NADH + CO2 + 2-Methylbutyryl-CoA  (cytosol)
   Genes: GAPFILLING

471. 2-Amino-4-hydroxy-6-(erythro-1,2,3-trihydroxypropyl) (rxn03167), EC 3.1.3.1
   3 H2O + 7,8-Dihydroneopterin 3'-triphosphate → 3 Phosphate + 3 H+ + Dihydroneopterin  (cytosol)
   Genes: GAPFILLING

472. 2-Octaprenyl-3-methyl-6-methoxy-1,4-benzoquinone ,NADPH2:oxygen (rxn04139), EC 1.14.13.-
   NADPH + O2 + 2-Octaprenyl-3-methyl-6-methoxy-1,4-benzoquinone → H2O + NADP + 2-Octaprenyl-3-methyl-5-hydroxy-6-methoxy-1,4-benzoquinone  (cytosol)
   Genes: GAPFILLING

473. calcium transport via ABC system (rxn10447), EC 3.6.3.-
   H2O [cytosol] + ATP [cytosol] + Ca2+ [extracellular] → ADP [cytosol] + Phosphate [cytosol] + Ca2+ [cytosol] + H+ [cytosol]
   Genes: GAPFILLING

474. C180SN (rxn10954)
   16 NADPH + 23 H+ + Acetoacetyl-ACP + 7 Malonyl-acyl-carrierprotein- → 8 H2O + 16 NADP + 7 CO2 + 7 ACP + Octadecanoyl-ACP  (cytosol)
   Genes: GAPFILLING

475. Coproporphyrinogen:oxygen oxidoreductase(decarboxylating) (rxn02303), EC 1.3.3.3
   O2 + 2 H+ + CoproporphyrinogenIII ⇌ 2 H2O + 2 CO2 + ProtoporphyrinogenIX  (cytosol)
   Genes: peg.1314

476. ZN2t4 (rxn05315)
   Zn2+ [cytosol] + H+ [extracellular] + K+ [extracellular] ⇌ Zn2+ [extracellular] + H+ [cytosol] + K+ [cytosol]
   Genes: peg.1736

477. Zinc-ABC transport (rxn05150), EC 3.A.1.15.-, 7.2.2.s
   H2O [cytosol] + ATP [cytosol] + Zn2+ [extracellular] → ADP [cytosol] + Phosphate [cytosol] + Zn2+ [cytosol] + H+ [cytosol]
   Genes: peg.2031 and peg.2032

478. Copper transport via ABC system (rxn10481)
   H2O [cytosol] + ATP [cytosol] + Cu2+ [extracellular] → ADP [cytosol] + Phosphate [cytosol] + Cu2+ [cytosol] + H+ [cytosol]
   Genes: peg.2257

479. Copper export via ATPase (rxn05528), EC 3.6.3.-, 3.6.3.4, 3.A.3.-.-
   H2O [cytosol] + ATP [cytosol] + Cu2+ [cytosol] → ADP [cytosol] + Phosphate [cytosol] + Cu2+ [extracellular] + H+ [cytosol]
   Genes: peg.2257